Glycerolipid metabolism in Pantoea agglomerans 299R
Subsystem of Pantoea_agglomerans_299R_SEED_model (roschlec/phdproject), a genome-scale metabolic model of Pantoea agglomerans 299R. It holds 5 reactions and 15 genes.
The model file names no subsystems; reactions are grouped by the subsystem or pathway that their identifiers have in BiGG, VMH, KEGG or MetaCyc, so a group may be only a fragment of its pathway.

reaction | equation | compartment | EC | gene rule | PMID
rxn00762_c0: glycerol NAD plus 2 oxidoreductase | NAD + Glycerol <-> NADH + H+ + Glycerone | cytosol_0 | 1.1.1.6 | (fig|6666666.267997.peg.583 or fig|6666666.267997.peg.584) or (fig|6666666.267997.peg.584 or fig|6666666.267997.peg.583) | -
rxn00744_c0: ATP:glycerone phosphotransferase | ATP + Glycerone <-> ADP + H+ + Glycerone-phosphate | cytosol_0 | 2.7.1.29 | fig|6666666.267997.peg.2001 | -
rxn00615_c0: ATP:glycerol 3-phosphotransferase | ATP + Glycerol <-> ADP + H+ + Glycerol-3-phosphate | cytosol_0 | 2.7.1.30 | fig|6666666.267997.peg.1812 | -
rxn00763_c0: Glycerol:NAD+ oxidoreductase | NAD + Glycerol <-> NADH + H+ + D-Glyceraldehyde | cytosol_0 | 1.1.1.-, 1.1.1.1, 1.1.1.21 | fig|6666666.267997.peg.3339 or fig|6666666.267997.peg.4200 or fig|6666666.267997.peg.2571 or fig|6666666.267997.peg.1080 or fig|6666666.267997.peg.3858 or fig|6666666.267997.peg.1410 or fig|6666666.267997.peg.3715 or fig|6666666.267997.peg.2357 | -
rxn01286_c0: D-Glyceraldehyde:NAD+ oxidoreductase | H2O + NAD + D-Glyceraldehyde -> NADH + 2 H+ + Glycerate | cytosol_0 | 1.2.1.3 | fig|6666666.267997.peg.2883 or fig|6666666.267997.peg.2937 or fig|6666666.267997.peg.2407 | -